Biosynthesis of secondary metabolites - Quercus lobata (valley oak) (part 6 of 6)
KEGG pathway qlo01110
Organism: Quercus lobata (valley oak) (Eukaryotes > Plants > Eudicots > Beech family)
Genes are placed on KEGG's reference pathway by orthology. The organism may not use every step.
Only part of this genome's gene assignments is listed here.

Further reactions:
* IMP <=> 1-(5'-Phosphoribosyl)-5-formamido-4-imidazolecarboxamide. IMP + H2O <=> 1-(5'-Phosphoribosyl)-5-formamido-4-imidazolecarboxamide (R01127, EC 3.5.4.10). Catalysed by phosphoribosylaminoimidazolecarboxamide formyltransferase / IMP cyclohydrolase: 115968576.
* IMP <=> Xanthosine 5'-phosphate. IMP + NAD+ + H2O <=> Xanthosine 5'-phosphate + NADH + H+ (R01130, EC 1.1.1.205). Catalysed by IMP dehydrogenase: 115987248.
* Xanthosine 5'-phosphate <=> Xanthine. Xanthosine 5'-phosphate + Diphosphate <=> Xanthine + 5-Phospho-alpha-D-ribose 1-diphosphate (R02142, EC 2.4.2.8). Catalysed by hypoxanthine phosphoribosyltransferase: 115975496, 115978124.
* Xanthosine 5'-phosphate <=> Xanthosine. Xanthosine 5'-phosphate + H2O <=> Xanthosine + Orthophosphate (R02719, EC 3.1.3.5). Catalysed by 5'/3'-nucleotidase: 115976096, 115991988, 115994823.
* L-Asparagine <=> L-Aspartate. L-Asparagine + H2O <=> L-Aspartate + Ammonia (R00485, EC 3.5.1.1). Catalysed by L-asparaginase / beta-aspartyl-peptidase: 115964627, 115965773, ASPGB1 (115974129).
* Sulfate <=> Adenylyl sulfate. ATP + Sulfate <=> Diphosphate + Adenylyl sulfate (R00529, EC 2.7.7.4). Catalysed by 3'-phosphoadenosine 5'-phosphosulfate synthase: APS2 (115974473), 115994515, APS1 (115994586).
* L-Asparagine <=> L-Aspartate. ATP + L-Aspartate + L-Glutamine + H2O <=> AMP + Diphosphate + L-Asparagine + L-Glutamate (R00578, EC 6.3.5.4). Catalysed by asparagine synthase (glutamine-hydrolysing): 115989784, 115995151.
* N-Acetylornithine <=> L-Ornithine. N-Acetylornithine + H2O <=> Acetate + L-Ornithine (R00669, EC 3.5.1.14, 3.5.1.16). Catalysed by acetylornithine deacetylase: 115970131; aminoacylase: 115960364, 115968776, 115969487, 115969489.
* (S)-Lactate <=> Pyruvate. (S)-Lactate + NAD+ <=> Pyruvate + NADH + H+ (R00703, EC 1.1.1.27). Catalysed by L-lactate dehydrogenase: 115969884, 115969941, 115969942.
* Ethanol <=> Acetaldehyde. Ethanol + NADP+ <=> Acetaldehyde + NADPH + H+ (R00746, EC 1.1.1.2). Catalysed by alcohol dehydrogenase (NADP+): 115952185, 115953399, 115953665, 115954315, 115981780.
* Ethanol <=> Acetaldehyde. Ethanol + NAD+ <=> Acetaldehyde + NADH + H+ (R00754, EC 1.1.1.1). Catalysed by alcohol dehydrogenase: 115958193, 115977935; S-(hydroxymethyl)glutathione dehydrogenase / alcohol dehydrogenase: 115959400, HOT5 (115960484), 115960598, 115960599, 115960603, 115971946, 115971947, 115974594, 115974596, 115974597; alcohol dehydrogenase class-P: 115958193, 115977935, 115952941, 115952942, 115959765, 115959767, 115962300, 115968034, 115968035, 115968322, 115968324, 115975076, 115975077, 115975078, 115975080, 115993900, 115993901.
* 5-Phosphoribosylamine <=> 5-Phospho-alpha-D-ribose 1-diphosphate. 5-Phosphoribosylamine + Diphosphate + L-Glutamate <=> L-Glutamine + 5-Phospho-alpha-D-ribose 1-diphosphate + H2O (R01072, EC 2.4.2.14). Catalysed by amidophosphoribosyltransferase: 115968573.
* L-Leucine <=> 4-Methyl-2-oxopentanoate. L-Leucine + 2-Oxoglutarate <=> 4-Methyl-2-oxopentanoate + L-Glutamate (R01090, EC 2.6.1.42). Catalysed by branched-chain amino acid aminotransferase: 115968947, 115969638, 115969639, 115973043, 115973061, BCAT3.
* Butanoyl-CoA <=> Crotonoyl-CoA. Butanoyl-CoA + FAD <=> FADH2 + Crotonoyl-CoA (R01175, EC 1.3.3.6, 1.3.8.7). Catalysed by acyl-CoA oxidase: ACX4, 115971139, ACX2; acyl-CoA dehydrogenase: IBR3 (115994524).
* L-Asparagine <=> 3-Cyano-L-alanine. L-Asparagine <=> 3-Cyano-L-alanine + H2O (R01267, EC 3.5.5.4, 4.2.1.65). Catalysed by beta-cyano-L-alanine hydratase/nitrilase: 115953695, 115973063, 115978888, 115978896.
* Phenyllactate <=> Phenylpyruvate. Phenyllactate + NAD+ <=> Phenylpyruvate + NADH + H+ (R01370, EC 1.1.1.237). Catalysed by hydroxyphenylpyruvate reductase: 115992938.
* Phenyllactate <=> Phenylpyruvate. Phenyllactate + NADP+ <=> Phenylpyruvate + NADPH + H+ (R01371, EC 1.1.1.237). Catalysed by hydroxyphenylpyruvate reductase: 115992938.
* alpha-D-Glucose <=> beta-D-Glucose (R01602, EC 5.1.3.3). Catalysed by aldose 1-epimerase: 115962489, 115965560, 115973268, 115976836, 115976837.
* beta-D-Glucose <=> beta-D-Glucose 6-phosphate. ATP + beta-D-Glucose <=> ADP + beta-D-Glucose 6-phosphate (R01600, EC 2.7.1.1). Catalysed by hexokinase: 115950234, HXK3, HXK2, 115981819, 115992945.
* alpha-D-Glucose <=> alpha-D-Glucose 6-phosphate. ATP + alpha-D-Glucose <=> ADP + alpha-D-Glucose 6-phosphate (R01786, EC 2.7.1.1). Catalysed by hexokinase: 115950234, HXK3, HXK2, 115981819, 115992945.
* (S)-3-Hydroxybutanoyl-CoA <=> Acetoacetyl-CoA. (S)-3-Hydroxybutanoyl-CoA + NAD+ <=> Acetoacetyl-CoA + NADH + H+ (R01975, EC 1.1.1.35). Catalysed by enoyl-CoA hydratase/3-hydroxyacyl-CoA dehydrogenase: AIM1, MFP2.
* 2-Hexaprenyl-3-methyl-5-hydroxy-6-methoxy-1,4-benzoquinone <=> Ubiquinone-6. 2-Hexaprenyl-3-methyl-5-hydroxy-6-methoxy-1,4-benzoquinone + S-Adenosyl-L-methionine <=> Ubiquinone-6 + S-Adenosyl-L-homocysteine (R02175, EC 2.1.1.64). Catalysed by polyprenyldihydroxybenzoate methyltransferase / 3-demethylubiquinol 3-O-methyltransferase: 115953264.
* N-Acetylornithine <=> N-Acetyl-L-glutamate 5-semialdehyde. N-Acetylornithine + 2-Oxoglutarate <=> N-Acetyl-L-glutamate 5-semialdehyde + L-Glutamate (R02283, EC 2.6.1.11). Catalysed by acetylornithine aminotransferase: 115986858, WIN1 (115988778).
* Cinnamaldehyde <=> Cinnamoyl-CoA. Cinnamaldehyde + CoA + NADP+ <=> Cinnamoyl-CoA + NADPH + H+ (R02506, EC 1.2.1.44). Catalysed by cinnamoyl-CoA reductase: 115970899, 115975188, 115975195, 115986507, CCR2.
* (+)-Neomenthol <=> (-)-Menthone. (+)-Neomenthol + NADP+ <=> (-)-Menthone + NADPH + H+ (R02548, EC 1.1.1.208). Catalysed by (+)-neomenthol dehydrogenase: 115957011, 115957013, 115958621, 115958622, 115958624, 115958627, 115959825, 115959826, 115959827, 115971993, 115972004, 115972005, 115972119, 115972121, 115972122, 115972505, 115982595, 115986302, 115986358.
* Prunasin <=> Mandelonitrile. Prunasin + H2O <=> Mandelonitrile + D-Glucose (R02558, EC 3.2.1.21). Catalysed by beta-glucosidase: 115954307, BGLU41, 115964226, 115965595, 115970117, 115975024, 115976296, 115976305, 115976324, 115976333, 115976350, 115976379, 115976398, 115976437, 115976470, 115976479, 115976481, 115976482, 115976488, 115976496, 115976507, 115976526, 115976574, 115976583, 115978889, 115978890, 115983432, 115983544, 115984316, 115984317, 115984392, 115984402, 115989487, 115989488, 115992084, 115992586, 115992587; beta-glucosidase: 115953649, 115981972, 115983871, 115984160, 115984429, 115985215, 115985226, 115986382; beta-glucosidase: 115954844, 115962502, 115962504, 115988606, 115992048, 115993013, 115993015.
* Long-chain acyl-CoA <=> Long-chain fatty acid. Long-chain acyl-CoA + H2O <=> Long-chain fatty acid + CoA (R09450, EC 3.1.2.2). Catalysed by acyl-coenzyme A thioesterase 1/2/4: 115955962, 115957962.
* Long-chain acyl-CoA <=> Wax ester (R09474, EC 2.3.1.20). Catalysed by diacylglycerol/phytol O-acyltransferase: 115976388, 115979985, 115979986, 115982816.
* Long-chain acyl-CoA <=> Long-chain alcohol. Long-chain acyl-CoA + 2 NADPH + 2 H+ <=> Long-chain alcohol + 2 NADP+ + CoA (R10104, EC 1.2.1.84). Catalysed by alcohol-forming fatty acyl-CoA reductase: MS2 (115952488), 115954812, 115956852, 115962458, 115963197, 115963198, 115964084, 115979650, 115979665, 115979679, 115979691, 115987115, 115990890, 115992156.
* Long-chain alcohol <=> Wax ester. Long-chain acyl-CoA + Long-chain alcohol <=> CoA + Wax ester (R13459, EC 2.3.1.75). Catalysed by long-chain-alcohol O-fatty-acyltransferase: 115950536, 115957724, 115975401.
* Tropine <=> Tropinone. Tropine + NADP+ <=> Tropinone + NADPH + H+ (R02832, EC 1.1.1.206). Catalysed by tropinone reductase I: 115952348, 115952349, 115952736, 115952737, 115953007, 115954569, 115963578, 115963579, 115965679, 115973489, 115985465, 115985478, 115985483, 115985493, 115985514, 115985525, 115985545, 115985559, 115985954, 115985972, 115985981.
* Prunasin <=> Amygdalin. Prunasin + D-Glucose <=> Amygdalin + H2O (R02985, EC 3.2.1.21). Catalysed by beta-glucosidase: 115954307, BGLU41, 115964226, 115965595, 115970117, 115975024, 115976296, 115976305, 115976324, 115976333, 115976350, 115976379, 115976398, 115976437, 115976470, 115976479, 115976481, 115976482, 115976488, 115976496, 115976507, 115976526, 115976574, 115976583, 115978889, 115978890, 115983432, 115983544, 115984316, 115984317, 115984392, 115984402, 115989487, 115989488, 115992084, 115992586, 115992587; beta-glucosidase: 115953649, 115981972, 115983871, 115984160, 115984429, 115985215, 115985226, 115986382; beta-glucosidase: 115954844, 115962502, 115962504, 115988606, 115992048, 115993013, 115993015.
* (S)-3-Hydroxybutanoyl-CoA <=> Crotonoyl-CoA. (S)-3-Hydroxybutanoyl-CoA <=> Crotonoyl-CoA + H2O (R03026, EC 4.2.1.17). Catalysed by enoyl-CoA hydratase: ECHIA (115993583); enoyl-CoA hydratase/3-hydroxyacyl-CoA dehydrogenase: AIM1, MFP2.
* (S)-2-Methylbutanoyl-CoA <=> 2-Methylbut-2-enoyl-CoA. (S)-2-Methylbutanoyl-CoA + Acceptor <=> 2-Methylbut-2-enoyl-CoA + Reduced acceptor (R03172, EC 1.3.8.7). Catalysed by acyl-CoA dehydrogenase: IBR3.
* Links (S)-2-Methylbutanoyl-CoA and CoA. (S)-2-Methylbutanoyl-CoA + Enzyme N6-(dihydrolipoyl)lysine <=> CoA + [Dihydrolipoyllysine-residue (2-methylpropanoyl)transferase] S-(2-methylbutanoyl)dihydrolipoyllysine (R03174, EC 2.3.1.168). Catalysed by 2-oxoisovalerate dehydrogenase E2 component (dihydrolipoyl transacylase): BCE2 (115995302).
* (R)-3-(4-Hydroxyphenyl)lactate <=> 3-(4-Hydroxyphenyl)pyruvate. (R)-3-(4-Hydroxyphenyl)lactate + NAD+ <=> 3-(4-Hydroxyphenyl)pyruvate + NADH + H+ (R03337, EC 1.1.1.237). Catalysed by hydroxyphenylpyruvate reductase: 115992938.
* (R)-3-(4-Hydroxyphenyl)lactate <=> 3-(4-Hydroxyphenyl)pyruvate. (R)-3-(4-Hydroxyphenyl)lactate + NADP+ <=> 3-(4-Hydroxyphenyl)pyruvate + NADPH + H+ (R03339, EC 1.1.1.237). Catalysed by hydroxyphenylpyruvate reductase: 115992938.
* Lathosterol <=> 5alpha-Cholest-8-en-3beta-ol (R03353, EC 5.3.3.5). Catalysed by cholestenol Delta-isomerase: HYD1.
* (3Z)-Phytochromobilin <=> Biliverdin. (3Z)-Phytochromobilin + 2 Oxidized ferredoxin <=> Biliverdin + 2 Reduced ferredoxin (R03678, EC 1.3.7.4). Catalysed by phytochromobilin:ferredoxin oxidoreductase: HY2 (115981670).
* 5-Phosphoribosylamine <=> 5'-Phosphoribosylglycinamide. ATP + 5-Phosphoribosylamine + Glycine <=> ADP + Orthophosphate + 5'-Phosphoribosylglycinamide (R04144, EC 6.3.4.13). Catalysed by phosphoribosylamine---glycine ligase: PUR2 (115977568).
* 5'-Phosphoribosylglycinamide <=> 5'-Phosphoribosyl-N-formylglycinamide. 10-Formyltetrahydrofolate + 5'-Phosphoribosylglycinamide <=> Tetrahydrofolate + 5'-Phosphoribosyl-N-formylglycinamide (R04325, EC 2.1.2.2). Catalysed by phosphoribosylglycinamide formyltransferase: 115963981, 115981687.
* 5'-Phosphoribosyl-N-formylglycinamide <=> 2-(Formamido)-N1-(5'-phosphoribosyl)acetamidine. ATP + 5'-Phosphoribosyl-N-formylglycinamide + L-Glutamine + H2O <=> ADP + Orthophosphate + 2-(Formamido)-N1-(5'-phosphoribosyl)acetamidine + L-Glutamate (R04463, EC 6.3.5.3). Catalysed by phosphoribosylformylglycinamidine synthase: PUR4 (115955388).
* 2-(Formamido)-N1-(5'-phosphoribosyl)acetamidine <=> Aminoimidazole ribotide. ATP + 2-(Formamido)-N1-(5'-phosphoribosyl)acetamidine <=> ADP + Orthophosphate + Aminoimidazole ribotide (R04208, EC 6.3.3.1). Catalysed by phosphoribosylformylglycinamidine cyclo-ligase: PUR5 (115990556).
* 1-(5-Phospho-D-ribosyl)-5-amino-4-imidazolecarboxylate <=> Aminoimidazole ribotide. 1-(5-Phospho-D-ribosyl)-5-amino-4-imidazolecarboxylate <=> Aminoimidazole ribotide + CO2 (R04209, EC 4.1.1.21). Catalysed by phosphoribosylaminoimidazole carboxylase: 115953009, 115986390.
* 1-(5-Phospho-D-ribosyl)-5-amino-4-imidazolecarboxylate <=> 1-(5'-Phosphoribosyl)-5-amino-4-(N-succinocarboxamide)-imidazole. ATP + 1-(5-Phospho-D-ribosyl)-5-amino-4-imidazolecarboxylate + L-Aspartate <=> ADP + Orthophosphate + 1-(5'-Phosphoribosyl)-5-amino-4-(N-succinocarboxamide)-imidazole (R04591, EC 6.3.2.6). Catalysed by phosphoribosylaminoimidazole-succinocarboxamide synthase: PUR7 (115960091).
* 1-(5'-Phosphoribosyl)-5-amino-4-(N-succinocarboxamide)-imidazole <=> 1-(5'-Phosphoribosyl)-5-amino-4-imidazolecarboxamide. 1-(5'-Phosphoribosyl)-5-amino-4-(N-succinocarboxamide)-imidazole <=> Fumarate + 1-(5'-Phosphoribosyl)-5-amino-4-imidazolecarboxamide (R04559, EC 4.3.2.2). Catalysed by adenylosuccinate lyase: 115955089.
* 1-(5'-Phosphoribosyl)-5-amino-4-imidazolecarboxamide <=> 1-(5'-Phosphoribosyl)-5-formamido-4-imidazolecarboxamide. 10-Formyltetrahydrofolate + 1-(5'-Phosphoribosyl)-5-amino-4-imidazolecarboxamide <=> Tetrahydrofolate + 1-(5'-Phosphoribosyl)-5-formamido-4-imidazolecarboxamide (R04560, EC 2.1.2.3). Catalysed by phosphoribosylaminoimidazolecarboxamide formyltransferase / IMP cyclohydrolase: 115968576.
* (2S,3S)-3-Hydroxy-2-methylbutanoyl-CoA <=> 2-Methylbut-2-enoyl-CoA. (2S,3S)-3-Hydroxy-2-methylbutanoyl-CoA <=> 2-Methylbut-2-enoyl-CoA + H2O (R04204, EC 4.2.1.17). Catalysed by enoyl-CoA hydratase: ECHIA.
* (-)-Jasmonic acid <=> Methyl jasmonate. S-Adenosyl-L-methionine + (-)-Jasmonic acid <=> S-Adenosyl-L-homocysteine + Methyl jasmonate (R05759, EC 2.1.1.141). Catalysed by jasmonate O-methyltransferase: 115953652, 115974375, 115977936.
* Divinyl chlorophyllide a <=> Chlorophyllide. Divinyl chlorophyllide a + NADPH + H+ <=> Chlorophyllide + NADP+ (R06272, EC 1.3.1.75). Catalysed by divinyl chlorophyllide a 8-vinyl-reductase: PCB2 (115950655).
* Chlorophyllide <=> Protochlorophyllide. Chlorophyllide + NADP+ <=> Protochlorophyllide + NADPH + H+ (R03845, EC 1.3.1.33). Catalysed by protochlorophyllide reductase: 115956064, 115956211.
* Protochlorophyllide <=> Divinylprotochlorophyllide. Divinylprotochlorophyllide + NADPH + H+ <=> Protochlorophyllide + NADP+ (R06896, EC 1.3.1.75). Catalysed by divinyl chlorophyllide a 8-vinyl-reductase: PCB2.
* Chlorophyllide <=> Chlorophyll a. Chlorophyll a + H2O <=> Chlorophyllide + Phytol (R05618, EC 3.1.1.14). Catalysed by chlorophyllase: CLH2 (115950929), CLH1 (115970703).
* Chlorophyll a <=> Pheophytin a. Chlorophyll a + 2 H+ <=> Pheophytin a + Magnesium cation (R08584, EC 4.99.1.10). Catalysed by magnesium dechelatase: 115962097, 115962147.
* Chlorophyllide <=> Chlorophyll a. Chlorophyllide + Phytyl diphosphate <=> Chlorophyll a + Diphosphate (R06284, EC 2.5.1.62). Catalysed by chlorophyll/bacteriochlorophyll a synthase: G4 (115953950).
* Chlorophyllide <=> 7(1)-Hydroxychlorophyllide a. Chlorophyllide + Oxygen + NADPH + H+ <=> 7(1)-Hydroxychlorophyllide a + H2O + NADP+ (R08203, EC 1.14.13.122). Catalysed by chlorophyllide a oxygenase: CH1 (115960221).
* 7(1)-Hydroxychlorophyllide a <=> Chlorophyllide b. 7(1)-Hydroxychlorophyllide a + Oxygen + NADPH + H+ <=> Chlorophyllide b + 2 H2O + NADP+ (R08204, EC 1.14.13.122). Catalysed by chlorophyllide a oxygenase: CH1.
* Chlorophyllide b <=> Chlorophyll b. Chlorophyllide b + Phytyl diphosphate <=> Chlorophyll b + Diphosphate (R09067, EC 2.5.1.62). Catalysed by chlorophyll/bacteriochlorophyll a synthase: G4.
* Chlorophyll b <=> 7(1)-Hydroxychlorophyll a. 7(1)-Hydroxychlorophyll a + NAD+ <=> Chlorophyll b + NADH + H+ (R09069, EC 1.1.1.294). Catalysed by chlorophyll(ide) b reductase: NYC1 (115976943), NOL (115986759).
* 7(1)-Hydroxychlorophyll a <=> Chlorophyll a. 7(1)-Hydroxychlorophyll a + 2 Reduced ferredoxin + 2 H+ <=> Chlorophyll a + 2 Oxidized ferredoxin + H2O (R09071, EC 1.17.7.2). Catalysed by 7-hydroxymethyl chlorophyll a reductase: HCAR (115994877).
* Chlorophyll b <=> 7(1)-Hydroxychlorophyll a. 7(1)-Hydroxychlorophyll a + NADP+ <=> Chlorophyll b + NADPH + H+ (R09070, EC 1.1.1.294). Catalysed by chlorophyll(ide) b reductase: NYC1, NOL.
* Chlorophyllide b <=> Chlorophyll b. Chlorophyll b + H2O <=> Chlorophyllide b + Phytol (R09068, EC 3.1.1.14). Catalysed by chlorophyllase: CLH2, CLH1.
* 7(1)-Hydroxychlorophyllide a <=> Chlorophyllide b. 7(1)-Hydroxychlorophyllide a + NAD+ <=> Chlorophyllide b + NADH + H+ (R08914, EC 1.1.1.294). Catalysed by chlorophyll(ide) b reductase: NYC1, NOL.
* 7(1)-Hydroxychlorophyllide a <=> Chlorophyllide b. 7(1)-Hydroxychlorophyllide a + NADP+ <=> Chlorophyllide b + NADPH + H+ (R08915, EC 1.1.1.294). Catalysed by chlorophyll(ide) b reductase: NYC1, NOL.
* Chlorophyllide <=> Pheophorbide a. Chlorophyllide + 2 H+ <=> Pheophorbide a + Magnesium cation (R09033, EC 4.99.1.10). Catalysed by magnesium dechelatase: 115962097, 115962147.
* Pheophorbide a <=> Red chlorophyll catabolite. Pheophorbide a + 2 Reduced ferredoxin + 2 H+ + Oxygen <=> Red chlorophyll catabolite + 2 Oxidized ferredoxin (R08921, EC 1.14.15.17). Catalysed by pheophorbide a oxygenase: ACD1 (115980391).
* Bacteriochlorophyllide a <=> Geranylgeranyl bacteriochlorophyllide a. Geranylgeranyl diphosphate + Bacteriochlorophyllide a <=> Geranylgeranyl bacteriochlorophyllide a + Diphosphate (R11514, EC 2.5.1.133). Catalysed by chlorophyll/bacteriochlorophyll a synthase: G4.
* Divinyl chlorophyllide a <=> Divinylprotochlorophyllide. Divinyl chlorophyllide a + NADP+ <=> Divinylprotochlorophyllide + NADPH + H+ (R06286, EC 1.3.1.33). Catalysed by protochlorophyllide reductase: 115956064, 115956211.
* (-)-Epiafzelechin <=> Pelargonidin. (-)-Epiafzelechin + 2 NADP+ <=> Pelargonidin + 2 NADPH + H+ (R06541, EC 1.3.1.77). Catalysed by anthocyanidin reductase: 115972793, 115992511.
* (-)-Epicatechin <=> Cyanidin. (-)-Epicatechin + 2 NADP+ <=> Cyanidin + 2 NADPH + H+ (R06542, EC 1.3.1.77). Catalysed by anthocyanidin reductase: 115972793, 115992511.
* Cyanidin <=> Leucocyanidin. Cyanidin + Succinate + CO2 + 2 H2O <=> Leucocyanidin + 2-Oxoglutarate + Oxygen + H+ (R05036, EC 1.14.20.4). Catalysed by anthocyanidin synthase: 115972360.
* Leucocyanidin <=> Taxifolin. Leucocyanidin + NADP+ <=> Taxifolin + NADPH + H+ (R03636, EC 1.1.1.219). Catalysed by bifunctional dihydroflavonol 4-reductase/flavanone 4-reductase: 115974365, 115974366.
* Leucocyanidin <=> Taxifolin. Leucocyanidin + 2-Oxoglutarate + Oxygen <=> Taxifolin + Succinate + CO2 + H2O (R05723, EC 1.14.20.4). Catalysed by anthocyanidin synthase: 115972360.
* Leucocyanidin <=> (+)-Catechin. Leucocyanidin + NADPH + H+ <=> (+)-Catechin + NADP+ + H2O (R06532, EC 1.17.1.3). Catalysed by leucoanthocyanidin reductase: 115963778, 115965626, 115991055.
* Cyanidin <=> Cyanidin 3-O-glucoside. Cyanidin + UDP-glucose <=> Cyanidin 3-O-glucoside + UDP (R06535, EC 2.4.1.115). Catalysed by anthocyanidin 3-O-glucosyltransferase: 115960228.
* (-)-Epigallocatechin <=> Delphinidin. (-)-Epigallocatechin + 2 NADP+ <=> Delphinidin + 2 NADPH + H+ (R06543, EC 1.3.1.77). Catalysed by anthocyanidin reductase: 115972793, 115992511.
* Delphinidin <=> Leucodelphinidin. Delphinidin + Succinate + CO2 + 2 H2O <=> Leucodelphinidin + 2-Oxoglutarate + Oxygen + H+ (R05037, EC 1.14.20.4). Catalysed by anthocyanidin synthase: 115972360.
* Leucodelphinidin <=> Dihydromyricetin. Leucodelphinidin + NADP+ <=> Dihydromyricetin + NADPH + H+ (R05038, EC 1.1.1.219). Catalysed by bifunctional dihydroflavonol 4-reductase/flavanone 4-reductase: 115974365, 115974366.
* Leucodelphinidin <=> (+)-Gallocatechin. Leucodelphinidin + NADPH + H+ <=> (+)-Gallocatechin + NADP+ + H2O (R06533, EC 1.17.1.3). Catalysed by leucoanthocyanidin reductase: 115963778, 115965626, 115991055.
* Delphinidin <=> Delphinidin 3-O-glucoside. Delphinidin + UDP-glucose <=> Delphinidin 3-O-glucoside + UDP (R06536, EC 2.4.1.115). Catalysed by anthocyanidin 3-O-glucosyltransferase: 115960228.
* Lathosterol <=> 7-Dehydrocholesterol. Lathosterol + 2 Ferrocytochrome b5 + Oxygen + 2 H+ <=> 7-Dehydrocholesterol + 2 Ferricytochrome b5 + 2 H2O (R07215, EC 1.14.19.20). Catalysed by Delta7-sterol 5-desaturase: 115972095, 115975774.
* 1,7-Dimethylxanthine <=> 1,7-Dimethyluric acid. 1,7-Dimethylxanthine + Oxygen + H2O <=> 1,7-Dimethyluric acid + Hydrogen peroxide (R07977, EC 1.17.3.2). Catalysed by xanthine dehydrogenase/oxidase: 115975629.
* (+)-Borneol <=> (+)-Camphor. (+)-Borneol + NAD+ <=> (+)-Camphor + NADH + H+ (R02944, EC 1.1.1.198). Catalysed by (+)-borneol dehydrogenase: 115952522, 115953718.
* Primary fluorescent chlorophyll catabolite <=> Red chlorophyll catabolite. Primary fluorescent chlorophyll catabolite + 2 Oxidized ferredoxin <=> Red chlorophyll catabolite + 2 Reduced ferredoxin + 2 H+ (R09032, EC 1.3.7.12). Catalysed by red chlorophyll catabolite reductase: 115950885, 115950924.
* Long-chain aldehyde <=> Alkane. Long-chain aldehyde <=> Alkane + CO (R09466, EC 4.1.99.5). Catalysed by aldehyde decarbonylase: 115968885, 115968966, CER3 (115977343), 115986553, 115987043, 115987049.
* (2E,6E)-Farnesol <=> trans,trans-Farnesyl phosphate. (2E,6E)-Farnesol + CTP <=> trans,trans-Farnesyl phosphate + CDP (R09849, EC 2.7.1.216). Catalysed by farnesol kinase: FOLK (115989892).
* (+)-Secoisolariciresinol <=> (-)-Lariciresinol. (+)-Secoisolariciresinol + NADP+ <=> (-)-Lariciresinol + NADPH + H+ (R10228, EC 1.23.1.4). Catalysed by pinoresinol/lariciresinol reductase: 115969769, 115969770, 115970900, 115971845, 115972164, 115972599.
* (-)-Lariciresinol <=> (-)-Pinoresinol. (-)-Lariciresinol + NADP+ <=> (-)-Pinoresinol + NADPH + H+ (R10227, EC 1.23.1.3). Catalysed by pinoresinol/lariciresinol reductase: 115969769, 115969770, 115970900, 115971845, 115972164, 115972599.
* (2E,6E)-Farnesol <=> 2-trans,6-trans-Farnesal. (2E,6E)-Farnesol + NAD+ <=> 2-trans,6-trans-Farnesal + NADH + H+ (R10412, EC 1.1.1.354). Catalysed by NAD+-dependent farnesol dehydrogenase: 115974197, 115978079.
* Very-long-chain (3R)-3-hydroxyacyl-CoA <=> Very-long-chain 3-oxoacyl-CoA. Very-long-chain (3R)-3-hydroxyacyl-CoA + NADP+ <=> Very-long-chain 3-oxoacyl-CoA + NADPH + H+ (R10826, EC 1.1.1.330). Catalysed by 17beta-estradiol 17-dehydrogenase / very-long-chain 3-oxoacyl-CoA reductase: KCR2 (115981930), 115982358.
* Very-long-chain (3R)-3-hydroxyacyl-CoA <=> Very-long-chain trans-2,3-dehydroacyl-CoA. Very-long-chain (3R)-3-hydroxyacyl-CoA <=> Very-long-chain trans-2,3-dehydroacyl-CoA + H2O (R10827, EC 4.2.1.134). Catalysed by very-long-chain (3R)-3-hydroxyacyl-CoA dehydratase: PAS2 (115950727), 115987884.
* Very-long-chain trans-2,3-dehydroacyl-CoA <=> Very-long-chain acyl-CoA. Very-long-chain acyl-CoA + NADP+ <=> Very-long-chain trans-2,3-dehydroacyl-CoA + NADPH + H+ (R10828, EC 1.3.1.93). Catalysed by very-long-chain enoyl-CoA reductase: CER10 (115957498).
* Bacteriochlorophyll a <=> Geranylgeranyl bacteriochlorophyllide a. Bacteriochlorophyll a + 3 NADP+ <=> Geranylgeranyl bacteriochlorophyllide a + 3 NADPH + 3 H+ (R11226, EC 1.3.1.111). Catalysed by geranylgeranyl diphosphate/geranylgeranyl-bacteriochlorophyllide a reductase: 115963881, 115986518.
* Dihydro-4-coumaroyl-CoA <=> Phloretin. Dihydro-4-coumaroyl-CoA + 3 Malonyl-CoA <=> Phloretin + 4 CoA + 3 CO2 (R12117, EC 2.3.1.74). Catalysed by chalcone synthase: 115956872, 115961603, TT4, 115994574.
* Phloretin <=> Phlorizin. UDP-glucose + Phloretin <=> UDP + Phlorizin (R12088, EC 2.4.1.357). Catalysed by phlorizin synthase: 115975110, 115977881.
* 9-Hydroxy-12-oxo-10(E),15(Z)-octadecadienoic acid <=> 9-Hydroxy-12-oxo-15(Z)-octadecenoic acid. 9-Hydroxy-12-oxo-10(E),15(Z)-octadecadienoic acid + NADPH + H+ <=> 9-Hydroxy-12-oxo-15(Z)-octadecenoic acid + NADP+ (R12141, EC 1.3.1.-). Catalysed by chloroplastic oxoene reductase: 115959027, 115959716, 115960608, 115960911.
* UDP-glucose <=> D-Glucose 1-phosphate. UDP-glucose + H2O <=> UMP + D-Glucose 1-phosphate (R00287, EC 3.6.1.9). Catalysed by ectonucleotide pyrophosphatase/phosphodiesterase family member 1/3: 115976124.
* UDP-glucose <=> D-Glucose 1-phosphate. UTP + D-Glucose 1-phosphate <=> Diphosphate + UDP-glucose (R00289, EC 2.7.7.64, 2.7.7.9). Catalysed by UTP--glucose-1-phosphate uridylyltransferase: 115955702, 115976217; UDP-sugar pyrophosphorylase: USP (115960014).
* UDP-glucose <=> Amylose. UDP-glucose + Amylose <=> UDP + Amylose (R00292, EC 2.4.1.242). Catalysed by granule-bound starch synthase: 115957706, GBSS1.
* D-Fructose <=> D-Fructose 6-phosphate. ATP + D-Fructose <=> ADP + D-Fructose 6-phosphate (R00760, EC 2.7.1.1, 2.7.1.4). Catalysed by hexokinase: 115950234, HXK3, HXK2, 115981819, 115992945; fructokinase: 115960862, 115963497, 115967752, 115989715.
* UDP-glucose <=> Sucrose 6'-phosphate. UDP-glucose + D-Fructose 6-phosphate <=> UDP + Sucrose 6'-phosphate (R00766, EC 2.4.1.14). Catalysed by sucrose-phosphate synthase: ATSPS4F (115959955), 115961052, 115974921, SPS1F (115977118).
* Sucrose 6'-phosphate <=> Sucrose. Sucrose 6'-phosphate + H2O <=> Sucrose + Orthophosphate (R00805, EC 3.1.3.24). Catalysed by sucrose-6-phosphatase: 115953108, 115954239, 115986604.
* Sucrose <=> D-Fructose. Sucrose + H2O <=> D-Fructose + D-Glucose (R00801, EC 3.2.1.20, 3.2.1.26). Catalysed by alpha-glucosidase: 115991789, 115991814, 115992667; beta-fructofuranosidase: 115952365, 115952447, 115960200, ATBETAFRUCT4 (115969927), 115988356, 115992358, 115992454, 115992610, 115992660; beta-fructofuranosidase: 115958877, A/N-INVB (115968318), 115974495, 115975016, 115979861, 115979868, 115983688, A/N-INVC (115994296).
* Sucrose <=> UDP-glucose. UDP-glucose + D-Fructose <=> UDP + Sucrose (R00806, EC 2.4.1.13). Catalysed by sucrose synthase: 115962644, 115968544, 115969012, 115969119, SUS3 (115970897), 115976201, 115995023.
* UDP-glucose <=> alpha,alpha'-Trehalose 6-phosphate. UDP-glucose + alpha-D-Glucose 6-phosphate <=> UDP + alpha,alpha'-Trehalose 6-phosphate (R02737, EC 2.4.1.15). Catalysed by trehalose 6-phosphate synthase/phosphatase: 115963826, TPS5 (115971085), 115977353, 115977354, 115981632, 115982675, 115986411, TPS7 (115988787), 115989339.
* alpha,alpha'-Trehalose 6-phosphate <=> alpha,alpha-Trehalose. alpha,alpha'-Trehalose 6-phosphate + H2O <=> alpha,alpha-Trehalose + Orthophosphate (R02778, EC 3.1.3.12). Catalysed by trehalose 6-phosphate phosphatase: 115950996, 115959908, 115960729, 115970779, 115971955, 115980283, 115990436; trehalose 6-phosphate synthase/phosphatase: 115963826, TPS5, 115977353, 115977354, 115981632, 115982675, 115986411, TPS7, 115989339.
* Links UDP-glucose and UDP-6-sulfoquinovose. UDP-glucose + Sulfite <=> UDP-6-sulfoquinovose + H2O (R05775, EC 3.13.1.1). Catalysed by UDP-sulfoquinovose synthase: SQD1 (115970330).
* (S)-3-Methyl-2-oxopentanoic acid + Enzyme N6-(lipoyl)lysine <=> [Dihydrolipoyllysine-residue (2-methylpropanoyl)transferase] S-(2-methylbutanoyl)dihydrolipoyllysine + CO2 (R04225, EC 1.2.4.4). Catalysed by 2-oxoisovalerate dehydrogenase E1 component subunit alpha: 115960822, 115963511, 115993700; 2-oxoisovalerate dehydrogenase E1 component subunit beta: 115978199.
* Prephytoene diphosphate <=> all-trans-Phytoene + Diphosphate (R07270, EC 2.5.1.32). Catalysed by 15-cis-phytoene synthase: 115954714, 115954715, 115956944, 115975130, PSY.
* Episterol + 2 Ferrocytochrome b5 + Oxygen + 2 H+ <=> 5,7,24(28)-Ergostatrienol + 2 Ferricytochrome b5 + 2 H2O (R07505). Catalysed by Delta7-sterol 5-desaturase: 115972095, 115975774.
* Enzyme N6-(dihydrolipoyl)lysine + NAD+ <=> Enzyme N6-(lipoyl)lysine + NADH + H+ (R07618, EC 1.8.1.4). Catalysed by dihydrolipoyl dehydrogenase: MTLPD1, 115994938.

Other genes on the map:
* 115994731: pyruvate, phosphate dikinase, chloroplastic-like [K01006; EC 2.7.9.1]
* PPDK (115995321): pyruvate, phosphate dikinase, chloroplastic [K01006; EC 2.7.9.1]
* 115952327: pyruvate decarboxylase 2-like [K01568; EC 4.1.1.1]
* 115953727: pyruvate decarboxylase 1-like [K01568; EC 4.1.1.1]
* 115956073: pyruvate decarboxylase 2 [K01568; EC 4.1.1.1]
* 115991799: pyruvate decarboxylase 1 [K01568; EC 4.1.1.1]
* NLP1 (115979115): N-carbamoylputrescine amidase [K12251; EC 3.5.1.53]
* BAS1 (115956772): PHYB activation tagged suppressor 1 [K15639; EC 1.14.-.-]
* CYP711A1 (115970037): carlactone C-19 oxidase [K20771; EC 1.14.-.-]
* 115958950: gamma-glutamyl peptidase 3-like [K22314; EC 3.4.19.16]
* 115967436: gamma-glutamyl peptidase 5-like [K22314; EC 3.4.19.16]

Modules complete in this genome:
* Lysine biosynthesis, DAP aminotransferase pathway, aspartate => lysine (M00527)
* Tocopherol/tocotorienol biosynthesis, homogentisate + phytyl/geranylgeranyl-PP => tocopherol/tocotorienol (M00112)
* Jasmonic acid biosynthesis (M00113)
* Valine/isoleucine biosynthesis, pyruvate => valine / 2-oxobutanoate => isoleucine (M00019)
* Cysteine biosynthesis, serine => cysteine (M00021)
* Shikimate pathway, phosphoenolpyruvate + erythrose-4P => chorismate (M00022)
* Riboflavin biosynthesis, plants and bacteria, GTP => riboflavin/FMN/FAD (M00125)
* Ethylene biosynthesis, methionine => ethylene (M00368)
* C10-C20 isoprenoid biosynthesis, bacteria (M00364)
* C10-C20 isoprenoid biosynthesis, plants (M00366)
* Histidine biosynthesis, PRPP => histidine (M00026)
* Tyrosine biosynthesis, chorismate => arogenate => tyrosine (M00040)
* Flavanone biosynthesis, phenylalanine => naringenin (M00137)
* Flavonoid biosynthesis, naringenin => pelargonidin (M00138)
* Monolignol biosynthesis, phenylalanine/tyrosine => monolignol (M00039)
* Glyoxylate cycle (M00012)
* Abscisic acid biosynthesis, plants, 9'-cis-neoxanthin/9-cis-violaxanthin => abscisic acid (M00372)
* Ascorbate biosynthesis, plants, fructose-6P => ascorbate (M00114)
* Threonine biosynthesis, aspartate => homoserine => threonine (M00018)
* Heme biosynthesis, plants and bacteria, glutamate => heme (M00121)
* C5 isoprenoid biosynthesis, mevalonate pathway (M00095)
* C5 isoprenoid biosynthesis, non-mevalonate pathway (M00096)
* Lycopene biosynthesis, geranylgeranyl-PP => lycopene (M00097)
* Leucine biosynthesis, 2-oxoisovalerate => 2-oxoisocaproate (M00432)
* Phenylalanine biosynthesis, chorismate => arogenate => phenylalanine (M00910)
* Gibberellin A12 biosynthesis, plants, GAPP => GA12 (M00927)
* Flavanone biosynthesis, p-coumaroyl-CoA => liquiritigenin (M00940)
* Phytosterol biosynthesis, squalene 2,3-epoxide => campesterol/sitosterol (M00917)
* Phylloquinone biosynthesis, chorismate (+ phytyl-PP) => phylloquinol (M00932)
* Plastoquinone biosynthesis, homogentisate + solanesyl-PP => plastoquinol (M00933)
* Gibberellin A4/A1 biosynthesis, plants, GA12/GA53 => GA4/GA1 (M00928)
* Lutein biosynthesis, plants, lycopene => lutein (M01040)
* Xanthophyll cycle (M01046)
* Zeaxanthin biosynthesis, lycopene => beta-carotene => zeaxanthin (M01045)
